beta-Alanine metabolism in an organism or community that the file does not name
Subsystem of unknown_taxon_SEED_model (freiburgermsu/CommScores), a genome-scale metabolic model of an organism or community that the file does not name. It holds 3 reactions and 8 genes.
The model file names no subsystems; reactions are grouped by the subsystem or pathway that their identifiers have in BiGG, VMH, KEGG or MetaCyc, so a group may be only a fragment of its pathway.

1. L aspartate 1 carboxy lyase beta alanine forming, EC 4.1.1.11, 4.1.1.15
   L-Aspartate + H+ → CO2 + beta-Alanine  (cytosol)
   Genes: SF1_S9_assembly.RAST.CDS.1289 or SF1_S9_assembly.RAST.CDS.1289_mRNA

2. 3 aminopropanal NAD plus oxidoreductase, EC 1.2.1.-, 1.2.1.19, 1.2.1.3
   NADH + 2 H+ + beta-Alanine ⇌ H2O + NAD + 3-Aminopropanal  (cytosol)
   Genes: SF1_S9_assembly.RAST.CDS.1330 or SF1_S9_assembly.RAST.CDS.1330_mRNA or SF1_S9_assembly.RAST.CDS.3897 or SF1_S9_assembly.RAST.CDS.3897_mRNA

3. Pantoate beta alanine ligase AMP forming, EC 6.3.2.1
   ATP + beta-Alanine + Pantoate → PPi + AMP + 2 H+ + PAN  (cytosol)
   Genes: SF1_S9_assembly.RAST.CDS.1290 or SF1_S9_assembly.RAST.CDS.1290_mRNA